Glyoxylate and dicarboxylate metabolism in Synechococcus sp. CC9311
Subsystem of KBase model GCF_000014585.1, a genome-scale metabolic model of Synechococcus sp. CC9311. It holds 9 reactions and 7 genes.
The model file names no subsystems; reactions are grouped by the subsystem or pathway that their identifiers have in BiGG, VMH, KEGG or MetaCyc, so a group may be only a fragment of its pathway.

1. (R)-Glycerate:NAD+ oxidoreductase (rxn01280_c0), EC 1.1.1.60
   NAD + Glycerate ⇌ NADH + H+ + Tartronate semialdehyde  (cytosol)
   Genes: SYNC_RS12460

2. (R)-Glycerate:NADP+ oxidoreductase (rxn01281_c0), EC 1.1.1.60
   NADP + Glycerate ⇌ NADPH + H+ + Tartronate semialdehyde  (cytosol)
   Genes: SYNC_RS12460

3. hydroxypyruvate aldose-ketose-isomerase (rxn01015_c0), EC 5.3.1.22
   Tartronate semialdehyde → Hydroxypyruvate  (cytosol)

4. 10-Formyltetrahydrofolate amidohydrolase (rxn00691_c0), EC 3.5.1.10
   H2O + 10-Formyltetrahydrofolate → Formate + H+ + Tetrahydrofolate  (cytosol)
   Genes: SYNC_RS13360

5. Formate:NAD+ oxidoreductase (rxn00371_c0), EC 1.17.1.9, 1.2.1.2
   NAD + Formate → NADH + CO2  (cytosol)
   Genes: SYNC_RS07085

6. L-Glutamate:ferredoxin oxidoreductase (transaminating) (rxn12822_c0), EC 1.4.7.1
   2 L-Glutamate + 2 Oxidizedferredoxin ⇌ 2-Oxoglutarate + L-Glutamine + 2 H+ + 2 Reducedferredoxin  (cytosol)
   Genes: SYNC_RS01860

7. glycolaldehyde:NAD+ oxidoreductase (rxn00979_c0), EC 1.2.1.21
   H2O + NAD + Glycolaldehyde → NADH + 2 H+ + Glycolate  (cytosol)

8. Glycolate:oxygen 2-oxidoreductase (rxn00333_c0), EC 1.1.3.15
   O2 + Glycolate → H2O2 + Glyoxalate  (cytosol)
   Genes: SYNC_RS09470

9. aldehyde dehydrogenase (glyoxylate, NAD) (rxn05734_c0)
   H2O + NAD + Glyoxalate ⇌ NADH + 2 H+ + Oxalate  (cytosol)
   Genes: SYNC_RS09560 and SYNC_RS02715

Genes: SYNC_RS12460, SYNC_RS09560, SYNC_RS02715, SYNC_RS09470, SYNC_RS13360, SYNC_RS01860, SYNC_RS07085